One subsystem of SRR9275144.asm1 (Gibbons-Lab/2021_microbiome_course_data), a genome-scale metabolic model of an organism or community that the file does not name: 3 reactions and 2 genes.
The model file names no subsystems; reactions are grouped by the subsystem or pathway that their identifiers have in BiGG, VMH, KEGG or MetaCyc, so a group may be only a fragment of its pathway.

- 5-amino-1-(5-phospho-D-ribosyl)imidazole + 2 H+ => 4-Amino-5-hydroxymethyl-2-methylpyrimidine + Glycolaldehyde + Phosphate in the cytosol. 4 amino 5 hydroxymethyl 2 methylpyrimidine synthetase, encoded by k141_86_25.
- L-Cysteine + 1-deoxy-D-xylulose + Oxidized ferredoxin + L-Tyrosine => 4-Hydroxy-benzyl alcohol + 4-Methyl-5-(2-hydroxyethyl)-thiazole + CO2 + Reduced ferredoxin + H2O + 2 H+ + Ammonium + Pyruvate in the cytosol. Thiazole synthesis from xylulose, encoded by k141_86_26.
- ATP + Thiamin => AMP + H+ + Thiamine diphosphate in the cytosol. Thiamine diphosphokinase (EC 2.7.6.2), no gene assigned.

Subsystem: Thiamine metabolism